SRR9222184.asm1 (Gibbons-Lab/2021_microbiome_course_data): Threonine and Lysine Metabolism
Organism: an organism or community that the file does not name
16 reactions and 21 genes.
The model file names no subsystems; reactions are grouped by the subsystem or pathway that their identifiers have in BiGG, VMH, KEGG or MetaCyc, so a group may be only a fragment of its pathway.

1. Aminopropanol dehydrogenase reversible (APPLDHr), EC 1.1.1.75, 2.3.1.37
   Aminoacetone + H+ + NADH <=> 1-Aminopropan-2-ol + NAD+  (cytosol)
   Genes: k79_55_30
   Rhea 16517, 16518; KEGG R03759; MetaNetX MNXR95894

2. Aspartate kinase (ASPK), EC 2.7.2.4
   L-Aspartate + ATP <=> 4-Phospho-L-aspartate + ADP  (cytosol)
   Genes: k79_81_15 or k79_91_16
   Rhea 23776, 23777; KEGG R00480; MetaNetX MNXR96085

3. Aspartate-semialdehyde dehydrogenase (ASAD), EC 1.2.1.11
   L-Aspartate 4-semialdehyde + NADP+ + Phosphate <=> 4-Phospho-L-aspartate + H+ + NADPH  (cytosol)
   Genes: k79_81_14 or k79_91_15
   Rhea 24284, 24285; KEGG R02291; MetaNetX MNXR96039

4. L-allo-threonine dehydrogenase (ATHRDHr), EC 1.1.1.381
   L-Allo-threonine + NADP+ <=> L-2-Amino-3-oxobutanoate + H+ + NADPH  (cytosol)
   Rhea 30055, 30056; KEGG R10851; MetaNetX MNXR96121

5. Homoserine dehydrogenase (NADPH) (HSDy), EC 1.1.1.3
   L-Homoserine + NADP+ <=> L-Aspartate 4-semialdehyde + H+ + NADPH  (cytosol)
   Genes: k79_91_16
   Rhea 15761, 15762; KEGG R01775; MetaNetX MNXR100734

6. Dihydrodipicolinate synthase (DHDPS)
   L-Aspartate 4-semialdehyde + Pyruvate => 2,3-Dihydrodipicolinate + 2 H2O + H+  (cytosol)
   Genes: k79_101_70 or k79_81_16 or k79_91_14
   Rhea 14845, 14846; MetaNetX MNXR125801

7. Dihydrodipicolinate reductase (NADPH) (DHDPRy), EC 1.3.1.26
   2,3-Dihydrodipicolinate + H+ + NADPH => NADP+ + 2,3,4,5-Tetrahydrodipicolinate  (cytosol)
   Genes: k79_56_22 or k79_91_13
   MetaNetX MNXR134418

8. Tetrahydrodipicolinate succinylase (THDPS), EC 2.3.1.117
   H2O + Succinyl-CoA + 2,3,4,5-Tetrahydrodipicolinate => CoA + N-Succinyl-2-L-amino-6-oxoheptanedioate  (cytosol)
   Genes: k79_91_12
   Rhea 17325, 17326; KEGG R04365; MetaNetX MNXR104806

9. Succinyldiaminopimelate transaminase (SDPTA), EC 2.6.1.17
   2-Oxoglutarate + N-Succinyl-LL-2,6-diaminoheptanedioate <=> L-Glutamate + N-Succinyl-2-L-amino-6-oxoheptanedioate  (cytosol)
   Genes: k79_32_17 or k79_43_2 or k79_57_20
   Rhea 11960, 11961; KEGG R04475; MetaNetX MNXR104301

10. Phospho-L-threonine phosphatase (periplasmic) (PTHRpp), EC 3.1.3
   H2O + L-Threonine O-3-phosphate => Phosphate + L-Threonine  (periplasm)
   Genes: k79_100_18
   Rhea 30579, 30580; MetaNetX MNXR103332

11. Succinyl-diaminopimelate desuccinylase (SDPDS), EC 3.5.1.18
   H2O + N-Succinyl-LL-2,6-diaminoheptanedioate => LL-2,6-Diaminoheptanedioate + Succinate  (cytosol)
   Rhea 22608, 22609; KEGG R02734; MetaNetX MNXR104300

12. Diaminopimelate epimerase (DAPE), EC 5.1.1.7
   LL-2,6-Diaminoheptanedioate <=> Meso-2,6-Diaminoheptanedioate  (cytosol)
   Genes: k79_18_14
   Rhea 15393, 15394; KEGG R02735; MetaNetX MNXR97143

13. Diaminopimelate decarboxylase (DAPDC), EC 4.1.1.20
   Meso-2,6-Diaminoheptanedioate + H+ => CO2 + L-Lysine  (cytosol)
   Genes: k79_91_17
   Rhea 15101, 15102; KEGG R00451; MetaNetX MNXR97141

14. Lysine decarboxylase (LYSDC), EC 4.1.1.18
   H+ + L-Lysine => 1,5-Diaminopentane + CO2  (cytosol)
   Genes: k79_61_12
   Rhea 22352, 22353; KEGG R00462; MetaNetX MNXR101256

15. Threonine aldolase (THRA), EC 4.1.2.48, 4.1.2.5
   L-Threonine => Acetaldehyde + Glycine  (cytosol)
   Genes: k79_126_15 or k79_17_33 or k79_6_13
   Rhea 19625, 19626; KEGG R00751; MetaNetX MNXR104833

16. L-allo-Threonine Aldolase (THRA2)
   L-Allo-threonine => Acetaldehyde + Glycine  (cytosol)
   Genes: k79_126_15 or k79_6_13

Genes: k79_55_30, k79_81_14, k79_91_15, k79_81_15, k79_91_16, k79_91_17, k79_18_14, k79_56_22, k79_91_13, k79_101_70, k79_81_16, k79_91_14, k79_61_12, k79_100_18, k79_32_17, k79_43_2, k79_57_20, k79_91_12, k79_126_15, k79_17_33, k79_6_13